Histidine metabolism in an organism or community that the file does not name
Subsystem of 548480.3.PATRIC.KEGGprot.bhi (csbl/cdifficile_diet_interactions), a genome-scale metabolic model of an organism or community that the file does not name. It holds 12 reactions and 12 genes.
The model file names no subsystems; reactions are grouped by the subsystem or pathway that their identifiers have in BiGG, VMH, KEGG or MetaCyc, so a group may be only a fragment of its pathway.
Identifiers like blg:BIL_06560 are KEGG genes, often of other species, which seem to stand in for this genome's matching genes.

1. Histidinol dehydrogenase (rxn19896_c), EC 1.1.1.23
   L-Histidinol + NAD <-> NADH + H+ + L-Histidinal  (cytosol)
   Genes: blg:BIL_06560

2. Histidinal dehydrogenase (rxn19892_c), EC 1.1.1.23
   L-Histidinal + H2O + NAD <-> NADH + 2 H+ + L-Histidine  (cytosol)
   Genes: blg:BIL_06560

3. L-Histidine Ammonia-Lyase (Urocanate-Forming) (rxn00867_c), EC 4.3.1.3
   L-Histidine -> Urocanate + NH3  (cytosol)
   Genes: blj:BLD_1584

4. Phosphoribosyladenosine Triphosphate:Pyrophosphate Phosphoribosyltransferase (rxn19213_c), EC 2.4.2.17
   ATP + PRPP -> PPi + H+ + Phosphoribosyl-ATP  (cytosol)
   Genes: blj:BLD_0478

5. Phosphoribosyl-Atp Pyrophosphatase (rxn19898_c), EC 3.6.1.31
   Phosphoribosyl-ATP + H2O -> Phosphoribosyl-AMP + PPi + 2 H+  (cytosol)
   Genes: blo:BL0752

6. 1-(5-phospho-D-ribosyl)-AMP 1,6-hydrolase (rxn30697_c), EC 3.5.4.19
   H2O + Phosphoribosyl-AMP <-> phosphoribosylformiminoaicar-phosphate  (cytosol)
   Genes: blz:BLGT_05715

7. 1-(5-Phosphoribosyl)-5-[(5-Phosphoribosylamino)Methylideneamino]Imidazole-4-Carboxamide Ketol-Isomerase (rxn20608_c), EC 5.3.1.16
   phosphoribosylformiminoaicar-phosphate <-> phosphoribulosylformimino-AICAR-phosphate  (cytosol)
   Genes: bfm:BP422_22365

8. GLUTAMIDOTRANS-RXN (rxn19830_c), EC 2.4.2.-, 4.1.3.-, 4.3.2.10
   phosphoribulosylformimino-AICAR-phosphate + L-Glutamine -> D-erythro-imidazol-glycerol-phosphate + AICAR + L-Glutamate + H+  (cytosol)
   Genes: blo:BL1299 or blj:BLD_0411

9. 5-Amino-2-oxopentanoate:2-oxoglutarate aminotransferase (rxn38148_c), EC 2.6.1.9
   imidazole acetol-phosphate + L-Glutamate <-> L-histidinol-phosphate + 2-Oxoglutarate  (cytosol)
   Genes: blf:BLIF_1351

10. D-erythro-1-(Imidazol-4-yl)glycerol 3-phosphate hydro-lyase (rxn30708_c), EC 4.2.1.19
   D-erythro-imidazol-glycerol-phosphate -> H2O + imidazole acetol-phosphate  (cytosol)
   Genes: blo:BL1297

11. 4-imidazolone-5-propanoate amidohydrolase (rxn01642_c), EC 3.5.2.7
   4-Imidazolone-5-propanoate + H2O -> N-Formimino-L-glutamate  (cytosol)
   Genes: bana:BARAN1_0593

12. Imidazole acetaldehyde:NAD+ oxidoreductase (rxn32516_c), EC 1.2.1.3
   Imidazole acetaldehyde + H2O + NAD <-> 4-Imidazoleacetate + NADH + 2 H+  (cytosol)
   Genes: blf:BLIF_0505

Genes: blo:BL1299, blj:BLD_0411, blj:BLD_1584, blf:BLIF_1351, blo:BL1297, blo:BL0752, blg:BIL_06560, blj:BLD_0478, bfm:BP422_22365, bana:BARAN1_0593, blz:BLGT_05715, blf:BLIF_0505